modelKMX_Amylase (edkerk/pcSecYeastSpecies): Transport (part 47 of 102)
Organism: an organism or community that the file does not name
21476 reactions and 269 genes.
The model file names no subsystems; reactions are grouped by the subsystem or pathway that their identifiers have in BiGG, VMH, KEGG or MetaCyc, so a group may be only a fragment of its pathway.

- H2O [cytoplasm] + GTP [cytoplasm] + KLMA 20099 mature[Golgi] [Golgi] => H+ [cytoplasm] + phosphate [cytoplasm] + GDP [cytoplasm] + KLMA_20099_folding [cell envelope]. KLMA 20099 mature LDSV Arf1p Sec3p Sec5p Sec6p Sec8p Sec10p Sec15p Exo70p Exo84p Sec4p Chc1p Clc1p, no gene assigned.
- KLMA_20099_folding [cell envelope] => r 1554 2 fwd complex [cytoplasm]. r_1554_2_fwd_complex_formation, no gene assigned.
- KLMA_20099_folding [cell envelope] => r 1554 2 rvs complex [cytoplasm]. r_1554_2_rvs_complex_formation, no gene assigned.
- KLMA_20099_folding [cell envelope] => r 1563 2 fwd complex [cytoplasm]. r_1563_2_fwd_complex_formation, no gene assigned.
- KLMA_20099_folding [cell envelope] => r 1563 2 rvs complex [cytoplasm]. r_1563_2_rvs_complex_formation, no gene assigned.
- KLMA 20105 peptide [cytoplasm] => KLMA 20105 peptide [mitochondrion]. Importing KLMA_20105 into m, no gene assigned.
- KLMA 20105 subunit [mitochondrion] => KLMA 20105 subunit [cytoplasm]. export KLMA_20105 subunit from m, no gene assigned.
- H2O [cytoplasm] + KLMA 20114 translocate 3 [cytoplasm] => KLMA_20114 [endoplasmic reticulum] + KLMA_20114_sp [endoplasmic reticulum]. KLMA_20114 Signal peptidase, no gene assigned.
- 2 dolichyl D-mannosyl phosphate [endoplasmic reticulum] + KLMA_20114 [endoplasmic reticulum] => 2 dolichyl phosphate[endoplasmic reticulum] + KLMA_20114_OG_M1 [endoplasmic reticulum]. KLMA_20114_OG_EROG_Pmt2p_Pmt5p_Pmt1p_Pmt6p_Pmt4p_Pmt3p_complex ER O-glycosylation, no gene assigned.
- KLMA_20114_sp [endoplasmic reticulum] => KLMA 20114 sp [cytoplasm]. KLMA_20114_export sp to cytosol, no gene assigned.
- 8 Ubiquitin for Transfer [cytoplasm] + KLMA_20114_OG_M1_M9_misf_G5 [endoplasmic reticulum] => 8 Ubiquitin [cytoplasm] + KLMA 20114 OG M1 M9 misf G6 [cytoplasm]. KLMA 20114 OG M1 M9 ERADM sec Sbh1p Sss1p Ssh1p Cdc48p Ubx2p Ufd1p Npl4p complex, no gene assigned.
- KLMA 20114 OG M1 M9 misf G6 [cytoplasm] => 2 N-acetyl-alpha-D-glucosamine 1-phosphate [cytoplasm] + 9 D-mannose [endoplasmic reticulum] + KLMA 20114 misfolding [cytoplasm]. KLMA 20114 OG M1 M9 ERAD sec Dsk2p Rad23p Png1p Uba1p complex, no gene assigned.
- 2 H2O [cytoplasm] + 2 GTP [cytoplasm] + KLMA 20114 OG M1 M8 GNG G4 GOG G2 mature[Golgi] [Golgi] => 2 H+ [cytoplasm] + 2 phosphate [cytoplasm] + 2 GDP [cytoplasm] + KLMA 20114 OG M1 M8 GNG G4 GOG G2 mature COPI G1 [cytoplasm]. KLMA 20114 OG M1 M8 GNG G4 GOG G2 mature GLER COPI formation Arf1p Gea1p Gea2p Rer1p Erd2p Cop1p Sec26p Sec27p Sec21p Ret2p Sec28p Ret3p, no gene assigned.
- KLMA 20114 OG M1 M8 GNG G4 GOG G2 mature COPI G1 [cytoplasm] => KLMA_20114_mature [endoplasmic reticulum]. KLMA 20114 OG M1 M8 GNG G4 GOG G2 mature GLER COPI uncoating and fission Rer1p Ret2p Cop1p Sec27p Sec21p Bet1p, no gene assigned.
- KLMA_20114_mature [endoplasmic reticulum] => KLMA_20114_folding [endoplasmic reticulum membrane]. KLMA_20114_OG_M1_M8_GNG_G4_GOG_G2_mature_GLER3_final demand, no gene assigned.
- KLMA_20114_folding [endoplasmic reticulum membrane] => r 1173 2 fwd complex [cytoplasm]. r_1173_2_fwd_complex_formation, no gene assigned.
- KLMA_20114_folding [endoplasmic reticulum membrane] => r 1173 2 rvs complex [cytoplasm]. r_1173_2_rvs_complex_formation, no gene assigned.
- 7 ATP [cytoplasm] + 7 H2O [cytoplasm] + KLMA 20129 translocate 3 [cytoplasm] => 7 H+ [cytoplasm] + 7 ADP [cytoplasm] + 7 phosphate [cytoplasm] + KLMA_20129 [endoplasmic reticulum]. KLMA_20129_Post_translation_PSTA_sec_BIP_NEFS_complex, no gene assigned.
- 8 Ubiquitin for Transfer [cytoplasm] + KLMA_20129_misf_G5 [endoplasmic reticulum] => 8 Ubiquitin [cytoplasm] + KLMA 20129 misf G6 [cytoplasm]. KLMA_20129_Survaliancecplx formation of misfoled protein_Yos9p_Hrd1p_Hrd3p, no gene assigned.
- H2O [cytoplasm] + GTP [cytoplasm] + KLMA 20129 mature[Golgi] [Golgi] => H+ [cytoplasm] + phosphate [cytoplasm] + GDP [cytoplasm] + KLMA_20129_folding [cell envelope]. KLMA 20129 mature LDSV Arf1p Sec3p Sec5p Sec6p Sec8p Sec10p Sec15p Exo70p Exo84p Sec4p Chc1p Clc1p, no gene assigned.
- KLMA_20129_folding [cell envelope] => r 1631 1 fwd complex [cytoplasm]. r_1631_1_fwd_complex_formation, no gene assigned.
- KLMA_20129_folding [cell envelope] => r 1631 1 rvs complex [cytoplasm]. r_1631_1_rvs_complex_formation, no gene assigned.
- H2O [cytoplasm] + KLMA 20151 translocate 3 [cytoplasm] => KLMA_20151 [endoplasmic reticulum] + KLMA_20151_sp [endoplasmic reticulum]. KLMA_20151 Signal peptidase, no gene assigned.
- KLMA_20151_sp [endoplasmic reticulum] => KLMA 20151 sp [cytoplasm]. KLMA_20151_export sp to cytosol, no gene assigned.
- 8 Ubiquitin for Transfer [cytoplasm] + KLMA_20151_M9_misf_G5 [endoplasmic reticulum] => 8 Ubiquitin [cytoplasm] + KLMA 20151 M9 misf G6 [cytoplasm]. KLMA_20151_M9_Survaliancecplx formation of misfoled protein_Yos9p_Hrd1p_Hrd3p, no gene assigned.
- KLMA 20151 M9 misf G6 [cytoplasm] => 6 N-acetyl-alpha-D-glucosamine 1-phosphate [cytoplasm] + 21 D-mannose [endoplasmic reticulum] + KLMA 20151 misfolding [cytoplasm]. KLMA 20151 M9 ERAD sec Dsk2p Rad23p Png1p Uba1p complex, no gene assigned.
- H2O [cytoplasm] + GTP [cytoplasm] + KLMA 20151 M8 GNG G4 mature[Golgi] [Golgi] => H+ [cytoplasm] + phosphate [cytoplasm] + GDP [cytoplasm] + KLMA_20151_folding [cell envelope]. KLMA 20151 M8 GNG G4 mature LDSV Arf1p Sec3p Sec5p Sec6p Sec8p Sec10p Sec15p Exo70p Exo84p Sec4p Chc1p Clc1p, no gene assigned.
- KLMA_20151_folding [cell envelope] => r 1414 7 fwd complex [cytoplasm]. r_1414_7_fwd_complex_formation, no gene assigned.
- KLMA_20151_folding [cell envelope] => r 1414 7 rvs complex [cytoplasm]. r_1414_7_rvs_complex_formation, no gene assigned.
- KLMA_20151_folding [cell envelope] => r 1415 19 fwd complex [cytoplasm]. r_1415_19_fwd_complex_formation, no gene assigned.
- KLMA_20151_folding [cell envelope] => r 1415 19 rvs complex [cytoplasm]. r_1415_19_rvs_complex_formation, no gene assigned.
- KLMA_20151_folding [cell envelope] => r 1425 21 fwd complex [cytoplasm]. r_1425_21_fwd_complex_formation, no gene assigned.
- KLMA_20151_folding [cell envelope] => r 1425 21 rvs complex [cytoplasm]. r_1425_21_rvs_complex_formation, no gene assigned.
- KLMA_20151_folding [cell envelope] => r 1435 19 fwd complex [cytoplasm]. r_1435_19_fwd_complex_formation, no gene assigned.
- KLMA_20151_folding [cell envelope] => r 1435 19 rvs complex [cytoplasm]. r_1435_19_rvs_complex_formation, no gene assigned.
- KLMA_20151_folding [cell envelope] => r 1436 19 fwd complex [cytoplasm]. r_1436_19_fwd_complex_formation, no gene assigned.
- KLMA_20151_folding [cell envelope] => r 1436 19 rvs complex [cytoplasm]. r_1436_19_rvs_complex_formation, no gene assigned.
- KLMA_20151_folding [cell envelope] => r 1441 19 fwd complex [cytoplasm]. r_1441_19_fwd_complex_formation, no gene assigned.
- KLMA_20151_folding [cell envelope] => r 1441 19 rvs complex [cytoplasm]. r_1441_19_rvs_complex_formation, no gene assigned.
- KLMA_20151_folding [cell envelope] => r 1447 8 fwd complex [cytoplasm]. r_1447_8_fwd_complex_formation, no gene assigned.
- KLMA_20151_folding [cell envelope] => r 1447 8 rvs complex [cytoplasm]. r_1447_8_rvs_complex_formation, no gene assigned.
- KLMA_20151_folding [cell envelope] => r 1452 23 fwd complex [cytoplasm]. r_1452_23_fwd_complex_formation, no gene assigned.
- KLMA_20151_folding [cell envelope] => r 1452 23 rvs complex [cytoplasm]. r_1452_23_rvs_complex_formation, no gene assigned.
- KLMA_20151_folding [cell envelope] => r 1453 21 fwd complex [cytoplasm]. r_1453_21_fwd_complex_formation, no gene assigned.
- KLMA_20151_folding [cell envelope] => r 1453 21 rvs complex [cytoplasm]. r_1453_21_rvs_complex_formation, no gene assigned.
- KLMA_20151_folding [cell envelope] => r 1455 19 fwd complex [cytoplasm]. r_1455_19_fwd_complex_formation, no gene assigned.
- KLMA_20151_folding [cell envelope] => r 1455 19 rvs complex [cytoplasm]. r_1455_19_rvs_complex_formation, no gene assigned.
- KLMA_20151_folding [cell envelope] => r 1457 17 fwd complex [cytoplasm]. r_1457_17_fwd_complex_formation, no gene assigned.
- KLMA_20151_folding [cell envelope] => r 1457 17 rvs complex [cytoplasm]. r_1457_17_rvs_complex_formation, no gene assigned.
- KLMA_20151_folding [cell envelope] => r 1458 22 fwd complex [cytoplasm]. r_1458_22_fwd_complex_formation, no gene assigned.
- KLMA_20151_folding [cell envelope] => r 1458 22 rvs complex [cytoplasm]. r_1458_22_rvs_complex_formation, no gene assigned.
- KLMA_20151_folding [cell envelope] => r 1459 22 fwd complex [cytoplasm]. r_1459_22_fwd_complex_formation, no gene assigned.
- KLMA_20151_folding [cell envelope] => r 1459 22 rvs complex [cytoplasm]. r_1459_22_rvs_complex_formation, no gene assigned.
- KLMA_20151_folding [cell envelope] => r 1460 27 fwd complex [cytoplasm]. r_1460_27_fwd_complex_formation, no gene assigned.
- KLMA_20151_folding [cell envelope] => r 1460 27 rvs complex [cytoplasm]. r_1460_27_rvs_complex_formation, no gene assigned.
- KLMA_20151_folding [cell envelope] => r 1464 28 fwd complex [cytoplasm]. r_1464_28_fwd_complex_formation, no gene assigned.
- KLMA_20151_folding [cell envelope] => r 1464 28 rvs complex [cytoplasm]. r_1464_28_rvs_complex_formation, no gene assigned.
- KLMA_20151_folding [cell envelope] => r 1465 21 fwd complex [cytoplasm]. r_1465_21_fwd_complex_formation, no gene assigned.
- KLMA_20151_folding [cell envelope] => r 1465 21 rvs complex [cytoplasm]. r_1465_21_rvs_complex_formation, no gene assigned.
- KLMA_20151_folding [cell envelope] => r 1467 20 fwd complex [cytoplasm]. r_1467_20_fwd_complex_formation, no gene assigned.
- KLMA_20151_folding [cell envelope] => r 1467 20 rvs complex [cytoplasm]. r_1467_20_rvs_complex_formation, no gene assigned.
- KLMA_20151_folding [cell envelope] => r 1468 21 fwd complex [cytoplasm]. r_1468_21_fwd_complex_formation, no gene assigned.
- KLMA_20151_folding [cell envelope] => r 1468 21 rvs complex [cytoplasm]. r_1468_21_rvs_complex_formation, no gene assigned.
- KLMA_20151_folding [cell envelope] => r 1469 21 fwd complex [cytoplasm]. r_1469_21_fwd_complex_formation, no gene assigned.
- KLMA_20151_folding [cell envelope] => r 1469 21 rvs complex [cytoplasm]. r_1469_21_rvs_complex_formation, no gene assigned.
- KLMA_20151_folding [cell envelope] => r 1471 22 fwd complex [cytoplasm]. r_1471_22_fwd_complex_formation, no gene assigned.
- KLMA_20151_folding [cell envelope] => r 1471 22 rvs complex [cytoplasm]. r_1471_22_rvs_complex_formation, no gene assigned.
- KLMA_20151_folding [cell envelope] => r 1472 22 fwd complex [cytoplasm]. r_1472_22_fwd_complex_formation, no gene assigned.
- KLMA_20151_folding [cell envelope] => r 1472 22 rvs complex [cytoplasm]. r_1472_22_rvs_complex_formation, no gene assigned.
- KLMA_20151_folding [cell envelope] => r 1473 22 fwd complex [cytoplasm]. r_1473_22_fwd_complex_formation, no gene assigned.
- KLMA_20151_folding [cell envelope] => r 1473 22 rvs complex [cytoplasm]. r_1473_22_rvs_complex_formation, no gene assigned.
- KLMA_20151_folding [cell envelope] => r 1474 22 fwd complex [cytoplasm]. r_1474_22_fwd_complex_formation, no gene assigned.
- KLMA_20151_folding [cell envelope] => r 1474 22 rvs complex [cytoplasm]. r_1474_22_rvs_complex_formation, no gene assigned.
- KLMA_20151_folding [cell envelope] => r 1475 21 fwd complex [cytoplasm]. r_1475_21_fwd_complex_formation, no gene assigned.
- KLMA_20151_folding [cell envelope] => r 1475 21 rvs complex [cytoplasm]. r_1475_21_rvs_complex_formation, no gene assigned.
- KLMA_20151_folding [cell envelope] => r 1478 25 fwd complex [cytoplasm]. r_1478_25_fwd_complex_formation, no gene assigned.
- KLMA_20151_folding [cell envelope] => r 1478 25 rvs complex [cytoplasm]. r_1478_25_rvs_complex_formation, no gene assigned.
- KLMA 20158 peptide [cytoplasm] => KLMA 20158 peptide [mitochondrion]. Importing KLMA_20158 into m, no gene assigned.
- KLMA 20158 subunit [mitochondrion] => KLMA 20158 subunit [cytoplasm]. export KLMA_20158 subunit from m, no gene assigned.
- KLMA 20172 peptide [cytoplasm] => KLMA 20172 peptide [mitochondrion]. Importing KLMA_20172 into m, no gene assigned.
- KLMA 20172 subunit [mitochondrion] => KLMA 20172 subunit [cytoplasm]. export KLMA_20172 subunit from m, no gene assigned.
- 21 ATP [cytoplasm] + 21 H2O [cytoplasm] + KLMA 20193 translocate 3 [cytoplasm] => 21 H+ [cytoplasm] + 21 ADP [cytoplasm] + 21 phosphate [cytoplasm] + KLMA_20193 [endoplasmic reticulum]. KLMA_20193_Post_translation_PSTA_sec_BIP_NEFS_complex, no gene assigned.
- 8 Ubiquitin for Transfer [cytoplasm] + KLMA_20193_misf_G5 [endoplasmic reticulum] => 8 Ubiquitin [cytoplasm] + KLMA 20193 misf G6 [cytoplasm]. KLMA_20193_Survaliancecplx formation of misfoled protein_Yos9p_Hrd1p_Hrd3p, no gene assigned.
- H2O [cytoplasm] + GTP [cytoplasm] + KLMA 20193 mature[Golgi] [Golgi] => H+ [cytoplasm] + phosphate [cytoplasm] + GDP [cytoplasm] + KLMA_20193_folding [cell envelope]. KLMA 20193 mature LDSV Arf1p Sec3p Sec5p Sec6p Sec8p Sec10p Sec15p Exo70p Exo84p Sec4p Chc1p Clc1p, no gene assigned.
- KLMA_20193_folding [cell envelope] => r 1223 7 complex [cytoplasm]. r_1223_7_complex_formation, no gene assigned.
- KLMA_20193_folding [cell envelope] => r 1225 7 complex [cytoplasm]. r_1225_7_complex_formation, no gene assigned.
- KLMA_20193_folding [cell envelope] => r 1242 complex [cytoplasm]. r_1242_complex_formation, no gene assigned.
- KLMA_20193_folding [cell envelope] => r 1281 complex [cytoplasm]. r_1281_complex_formation, no gene assigned.
- KLMA_20193_folding [cell envelope] => r 1291 complex [cytoplasm]. r_1291_complex_formation, no gene assigned.
- KLMA_20193_folding [cell envelope] => r 1292 complex [cytoplasm]. r_1292_complex_formation, no gene assigned.
- KLMA_20193_folding [cell envelope] => r 1298 complex [cytoplasm]. r_1298_complex_formation, no gene assigned.
- 12 ATP [cytoplasm] + 12 H2O [cytoplasm] + KLMA 20202 translocate 3 [cytoplasm] => 12 H+ [cytoplasm] + 12 ADP [cytoplasm] + 12 phosphate [cytoplasm] + KLMA_20202 [endoplasmic reticulum]. KLMA_20202_Post_translation_PSTA_sec_BIP_NEFS_complex, no gene assigned.
- 8 Ubiquitin for Transfer [cytoplasm] + KLMA_20202_misf_G5 [endoplasmic reticulum] => 8 Ubiquitin [cytoplasm] + KLMA 20202 misf G6 [cytoplasm]. KLMA_20202_Survaliancecplx formation of misfoled protein_Yos9p_Hrd1p_Hrd3p, no gene assigned.
- H2O [cytoplasm] + GTP [cytoplasm] + KLMA 20202 mature[Golgi] [Golgi] => H+ [cytoplasm] + phosphate [cytoplasm] + GDP [cytoplasm] + KLMA_20202_folding [cell envelope]. KLMA 20202 mature LDSV Arf1p Sec3p Sec5p Sec6p Sec8p Sec10p Sec15p Exo70p Exo84p Sec4p Chc1p Clc1p, no gene assigned.
- KLMA_20202_folding [cell envelope] => r 0989 2 fwd complex [cytoplasm]. r_0989_2_fwd_complex_formation, no gene assigned.
- KLMA_20202_folding [cell envelope] => r 0989 2 rvs complex [cytoplasm]. r_0989_2_rvs_complex_formation, no gene assigned.
- KLMA_20202_folding [cell envelope] => r 0991 2 complex [cytoplasm]. r_0991_2_complex_formation, no gene assigned.
- KLMA_20202_folding [cell envelope] => r 1001 2 fwd complex [cytoplasm]. r_1001_2_fwd_complex_formation, no gene assigned.
- KLMA_20202_folding [cell envelope] => r 1001 2 rvs complex [cytoplasm]. r_1001_2_rvs_complex_formation, no gene assigned.
- 11 ATP [cytoplasm] + 11 H2O [cytoplasm] + KLMA 20208 translocate 3 [cytoplasm] => 11 H+ [cytoplasm] + 11 ADP [cytoplasm] + 11 phosphate [cytoplasm] + KLMA_20208 [endoplasmic reticulum]. KLMA_20208_Post_translation_PSTA_sec_BIP_NEFS_complex, no gene assigned.
- 8 Ubiquitin for Transfer [cytoplasm] + KLMA_20208_misf_G5 [endoplasmic reticulum] => 8 Ubiquitin [cytoplasm] + KLMA 20208 misf G6 [cytoplasm]. KLMA_20208_ERADM_sec_Sbh1p_Sss1p_Ssh1p_Cdc48p_Ubx2p_Ufd1p_Npl4p_complex, no gene assigned.
- 2 H2O [cytoplasm] + 2 GTP [cytoplasm] + KLMA 20208 mature[Golgi] [Golgi] => 2 H+ [cytoplasm] + 2 phosphate [cytoplasm] + 2 GDP [cytoplasm] + KLMA 20208 mature COPI G1 [cytoplasm]. KLMA 20208 mature GLER COPI formation Arf1p Gea1p Gea2p Rer1p Erd2p Cop1p Sec26p Sec27p Sec21p Ret2p Sec28p Ret3p, no gene assigned.
- KLMA 20208 mature COPI G1 [cytoplasm] => KLMA_20208_mature [endoplasmic reticulum]. KLMA 20208 mature GLER COPI uncoating and fission Rer1p Ret2p Cop1p Sec27p Sec21p Bet1p, no gene assigned.
- KLMA_20208_mature [endoplasmic reticulum] => KLMA_20208_folding [endoplasmic reticulum membrane]. KLMA_20208_mature_GLER3_final demand, no gene assigned.
- KLMA_20208_folding [endoplasmic reticulum membrane] => r 0350 complex [cytoplasm]. r_0350_complex_formation, no gene assigned.
- KLMA_20208_folding [endoplasmic reticulum membrane] => r 0352 complex [cytoplasm]. r_0352_complex_formation, no gene assigned.
- KLMA_20208_folding [endoplasmic reticulum membrane] => r 1128 complex [cytoplasm]. r_1128_complex_formation, no gene assigned.
- H2O [cytoplasm] + KLMA 20221 translocate 3 [cytoplasm] => KLMA_20221 [endoplasmic reticulum] + KLMA_20221_sp [endoplasmic reticulum]. KLMA_20221 Signal peptidase, no gene assigned.
- KLMA_20221_sp [endoplasmic reticulum] => KLMA 20221 sp [cytoplasm]. KLMA_20221_export sp to cytosol, no gene assigned.
- 8 Ubiquitin for Transfer [cytoplasm] + KLMA_20221_M9_misf_G5 [endoplasmic reticulum] => 8 Ubiquitin [cytoplasm] + KLMA 20221 M9 misf G6 [cytoplasm]. KLMA_20221_M9_Survaliancecplx formation of misfoled protein_Yos9p_Hrd1p_Hrd3p, no gene assigned.
- KLMA 20221 M9 misf G6 [cytoplasm] => 4 N-acetyl-alpha-D-glucosamine 1-phosphate [cytoplasm] + 14 D-mannose [endoplasmic reticulum] + KLMA 20221 misfolding [cytoplasm]. KLMA 20221 M9 ERAD sec Dsk2p Rad23p Png1p Uba1p complex, no gene assigned.
- H2O [cytoplasm] + GTP [cytoplasm] + KLMA 20221 M8 GNG G4 mature[Golgi] [Golgi] => H+ [cytoplasm] + phosphate [cytoplasm] + GDP [cytoplasm] + KLMA_20221_folding [cell envelope]. KLMA 20221 M8 GNG G4 mature LDSV Arf1p Sec3p Sec5p Sec6p Sec8p Sec10p Sec15p Exo70p Exo84p Sec4p Chc1p Clc1p, no gene assigned.
- KLMA_20221_folding [cell envelope] => r 1394 7 fwd complex [cytoplasm]. r_1394_7_fwd_complex_formation, no gene assigned.
- KLMA_20221_folding [cell envelope] => r 1394 7 rvs complex [cytoplasm]. r_1394_7_rvs_complex_formation, no gene assigned.
- KLMA_20221_folding [cell envelope] => r 1396 3 complex [cytoplasm]. r_1396_3_complex_formation, no gene assigned.
- KLMA_20221_folding [cell envelope] => r 1404 3 complex [cytoplasm]. r_1404_3_complex_formation, no gene assigned.
- KLMA 20243 peptide [cytoplasm] => KLMA 20243 peptide [mitochondrion]. Importing KLMA_20243 into m, no gene assigned.
- KLMA 20243 subunit [mitochondrion] => KLMA 20243 subunit [cytoplasm]. export KLMA_20243 subunit from m, no gene assigned.
- KLMA 20244 peptide [cytoplasm] => KLMA_20244_peptide [mitochondrial membrane]. Importing KLMA_20244 into mm, no gene assigned.
- KLMA_20244_subunit [mitochondrial membrane] => KLMA 20244 subunit [cytoplasm]. export KLMA_20244 subunit from mm, no gene assigned.
- 13 ATP [cytoplasm] + 13 H2O [cytoplasm] + KLMA 20258 translocate 3 [cytoplasm] => 13 H+ [cytoplasm] + 13 ADP [cytoplasm] + 13 phosphate [cytoplasm] + KLMA_20258 [endoplasmic reticulum]. KLMA_20258_Post_translation_PSTA_sec_BIP_NEFS_complex, no gene assigned.
- 8 Ubiquitin for Transfer [cytoplasm] + KLMA_20258_misf_G5 [endoplasmic reticulum] => 8 Ubiquitin [cytoplasm] + KLMA 20258 misf G6 [cytoplasm]. KLMA_20258_Survaliancecplx formation of misfoled protein_Yos9p_Hrd1p_Hrd3p, no gene assigned.
- H2O [cytoplasm] + GTP [cytoplasm] + KLMA 20258 mature[Golgi] [Golgi] => H+ [cytoplasm] + phosphate [cytoplasm] + GDP [cytoplasm] + KLMA_20258_folding [cell envelope]. KLMA 20258 mature LDSV Arf1p Sec3p Sec5p Sec6p Sec8p Sec10p Sec15p Exo70p Exo84p Sec4p Chc1p Clc1p, no gene assigned.
- KLMA_20258_folding [cell envelope] => r 1341 1 fwd complex [cytoplasm]. r_1341_1_fwd_complex_formation, no gene assigned.
- KLMA_20258_folding [cell envelope] => r 1341 1 rvs complex [cytoplasm]. r_1341_1_rvs_complex_formation, no gene assigned.
- KLMA_20258_folding [cell envelope] => r 1372 1 fwd complex [cytoplasm]. r_1372_1_fwd_complex_formation, no gene assigned.
- KLMA_20258_folding [cell envelope] => r 1372 1 rvs complex [cytoplasm]. r_1372_1_rvs_complex_formation, no gene assigned.
- KLMA_20258_folding [cell envelope] => r 1389 1 fwd complex [cytoplasm]. r_1389_1_fwd_complex_formation, no gene assigned.
- KLMA_20258_folding [cell envelope] => r 1389 1 rvs complex [cytoplasm]. r_1389_1_rvs_complex_formation, no gene assigned.
- KLMA_20258_folding [cell envelope] => r 1478 8 fwd complex [cytoplasm]. r_1478_8_fwd_complex_formation, no gene assigned.
- KLMA_20258_folding [cell envelope] => r 1478 8 rvs complex [cytoplasm]. r_1478_8_rvs_complex_formation, no gene assigned.
- 7 ATP [cytoplasm] + 7 H2O [cytoplasm] + KLMA 20262 translocate 3 [cytoplasm] => 7 H+ [cytoplasm] + 7 ADP [cytoplasm] + 7 phosphate [cytoplasm] + KLMA_20262 [endoplasmic reticulum]. KLMA_20262_Post_translation_PSTA_sec_BIP_NEFS_complex, no gene assigned.
- 8 Ubiquitin for Transfer [cytoplasm] + KLMA_20262_misf_G5 [endoplasmic reticulum] => 8 Ubiquitin [cytoplasm] + KLMA 20262 misf G6 [cytoplasm]. KLMA_20262_Survaliancecplx formation of misfoled protein_Yos9p_Hrd1p_Hrd3p, no gene assigned.
- H2O [cytoplasm] + GTP [cytoplasm] + KLMA 20262 mature[Golgi] [Golgi] => H+ [cytoplasm] + phosphate [cytoplasm] + GDP [cytoplasm] + KLMA_20262_folding [cell envelope]. KLMA 20262 mature LDSV Arf1p Sec3p Sec5p Sec6p Sec8p Sec10p Sec15p Exo70p Exo84p Sec4p Chc1p Clc1p, no gene assigned.
- KLMA_20262_folding [cell envelope] => r 0632 complex [cytoplasm]. r_0632_complex_formation, no gene assigned.
- KLMA_20262_folding [cell envelope] => r 0633 complex [cytoplasm]. r_0633_complex_formation, no gene assigned.
- KLMA 20263 peptide [cytoplasm] => KLMA 20263 peptide [peroxisome]. Importing KLMA_20263 into p, no gene assigned.
- KLMA 20263 subunit [peroxisome] => KLMA 20263 subunit [cytoplasm]. export KLMA_20263 subunit from p, no gene assigned.
- H2O [cytoplasm] + KLMA 20272 translocate 3 [cytoplasm] => KLMA_20272 [endoplasmic reticulum] + KLMA_20272_sp [endoplasmic reticulum]. KLMA_20272 Signal peptidase, no gene assigned.
- dolichyl D-mannosyl phosphate [endoplasmic reticulum] + KLMA_20272 [endoplasmic reticulum] => dolichyl phosphate[endoplasmic reticulum] + KLMA_20272_OG_M1 [endoplasmic reticulum]. KLMA_20272_OG_EROG_Pmt2p_Pmt5p_Pmt1p_Pmt6p_Pmt4p_Pmt3p_complex ER O-glycosylation, no gene assigned.
- KLMA_20272_sp [endoplasmic reticulum] => KLMA 20272 sp [cytoplasm]. KLMA_20272_export sp to cytosol, no gene assigned.
- 8 Ubiquitin for Transfer [cytoplasm] + KLMA_20272_OG_M1_M9_misf_G5 [endoplasmic reticulum] => 8 Ubiquitin [cytoplasm] + KLMA 20272 OG M1 M9 misf G6 [cytoplasm]. KLMA_20272_OG_M1_M9_Survaliancecplx formation of misfoled protein_Yos9p_Hrd1p_Hrd3p, no gene assigned.
- KLMA 20272 OG M1 M9 misf G6 [cytoplasm] => 6 N-acetyl-alpha-D-glucosamine 1-phosphate [cytoplasm] + 22 D-mannose [endoplasmic reticulum] + KLMA 20272 misfolding [cytoplasm]. KLMA 20272 OG M1 M9 ERAD sec Dsk2p Rad23p Png1p Uba1p complex, no gene assigned.
- 2 H2O [cytoplasm] + 2 GTP [cytoplasm] + KLMA 20272 OG M1 M8 GNG G4 GOG G2 mature[Golgi] [Golgi] => 2 H+ [cytoplasm] + 2 phosphate [cytoplasm] + 2 GDP [cytoplasm] + KLMA 20272 OG M1 M8 GNG G4 GOG G2 mature COPI G1 [cytoplasm]. KLMA 20272 OG M1 M8 GNG G4 GOG G2 mature GLER COPI formation Arf1p Gea1p Gea2p Rer1p Erd2p Cop1p Sec26p Sec27p Sec21p Ret2p Sec28p Ret3p, no gene assigned.
- KLMA 20272 OG M1 M8 GNG G4 GOG G2 mature COPI G1 [cytoplasm] => KLMA_20272_mature [endoplasmic reticulum]. KLMA 20272 OG M1 M8 GNG G4 GOG G2 mature GLER COPI uncoating and fission Rer1p Ret2p Cop1p Sec27p Sec21p Bet1p, no gene assigned.
- KLMA 20278 peptide [cytoplasm] => KLMA 20278 peptide [mitochondrion]. Importing KLMA_20278 into m, no gene assigned.
- KLMA 20278 subunit [mitochondrion] => KLMA 20278 subunit [cytoplasm]. export KLMA_20278 subunit from m, no gene assigned.
- H2O [cytoplasm] + KLMA 20284 translocate 3 [cytoplasm] => KLMA_20284 [endoplasmic reticulum] + KLMA_20284_sp [endoplasmic reticulum]. KLMA_20284 Signal peptidase, no gene assigned.
- KLMA_20284_sp [endoplasmic reticulum] => KLMA 20284 sp [cytoplasm]. KLMA_20284_export sp to cytosol, no gene assigned.
- 8 Ubiquitin for Transfer [cytoplasm] + KLMA_20284_M9_misf_G5 [endoplasmic reticulum] => 8 Ubiquitin [cytoplasm] + KLMA 20284 M9 misf G6 [cytoplasm]. KLMA_20284_M9_Survaliancecplx formation of misfoled protein_Yos9p_Hrd1p_Hrd3p, no gene assigned.
- KLMA 20284 M9 misf G6 [cytoplasm] => 2 N-acetyl-alpha-D-glucosamine 1-phosphate [cytoplasm] + 7 D-mannose [endoplasmic reticulum] + KLMA 20284 misfolding [cytoplasm]. KLMA 20284 M9 ERAD sec Dsk2p Rad23p Png1p Uba1p complex, no gene assigned.
- H2O [cytoplasm] + GTP [cytoplasm] + KLMA 20284 M8 GNG G4 mature[Golgi] [Golgi] => H+ [cytoplasm] + phosphate [cytoplasm] + GDP [cytoplasm] + KLMA_20284_folding [cell envelope]. KLMA 20284 M8 GNG G4 mature LDSV Arf1p Sec3p Sec5p Sec6p Sec8p Sec10p Sec15p Exo70p Exo84p Sec4p Chc1p Clc1p, no gene assigned.
- KLMA_20284_folding [cell envelope] => r 1310 5 fwd complex [cytoplasm]. r_1310_5_fwd_complex_formation, no gene assigned.
- KLMA_20284_folding [cell envelope] => r 1310 5 rvs complex [cytoplasm]. r_1310_5_rvs_complex_formation, no gene assigned.
- KLMA_20284_folding [cell envelope] => r 1360 5 fwd complex [cytoplasm]. r_1360_5_fwd_complex_formation, no gene assigned.
- KLMA_20284_folding [cell envelope] => r 1360 5 rvs complex [cytoplasm]. r_1360_5_rvs_complex_formation, no gene assigned.
- KLMA_20284_folding [cell envelope] => r 1478 10 fwd complex [cytoplasm]. r_1478_10_fwd_complex_formation, no gene assigned.
- KLMA_20284_folding [cell envelope] => r 1478 10 rvs complex [cytoplasm]. r_1478_10_rvs_complex_formation, no gene assigned.
- 9 ATP [cytoplasm] + 9 H2O [cytoplasm] + KLMA 20308 translocate 3 [cytoplasm] => 9 H+ [cytoplasm] + 9 ADP [cytoplasm] + 9 phosphate [cytoplasm] + KLMA_20308 [endoplasmic reticulum]. KLMA_20308_Post_translation_PSTA_sec_BIP_NEFS_complex, no gene assigned.
- 8 Ubiquitin for Transfer [cytoplasm] + KLMA_20308_misf_G5 [endoplasmic reticulum] => 8 Ubiquitin [cytoplasm] + KLMA 20308 misf G6 [cytoplasm]. KLMA_20308_ERADM_sec_Sbh1p_Sss1p_Ssh1p_Cdc48p_Ubx2p_Ufd1p_Npl4p_complex, no gene assigned.
- 2 H2O [cytoplasm] + 2 GTP [cytoplasm] + KLMA 20308 mature[Golgi] [Golgi] => 2 H+ [cytoplasm] + 2 phosphate [cytoplasm] + 2 GDP [cytoplasm] + KLMA 20308 mature COPI G1 [cytoplasm]. KLMA 20308 mature GLER COPI formation Arf1p Gea1p Gea2p Rer1p Erd2p Cop1p Sec26p Sec27p Sec21p Ret2p Sec28p Ret3p, no gene assigned.
- KLMA 20308 mature COPI G1 [cytoplasm] => KLMA_20308_mature [endoplasmic reticulum]. KLMA 20308 mature GLER COPI uncoating and fission Rer1p Ret2p Cop1p Sec27p Sec21p Bet1p, no gene assigned.
- H2O [cytoplasm] + KLMA 20319 translocate 3 [cytoplasm] => KLMA_20319 [endoplasmic reticulum] + KLMA_20319_sp [endoplasmic reticulum]. KLMA_20319 Signal peptidase, no gene assigned.
- KLMA_20319_sp [endoplasmic reticulum] => KLMA 20319 sp [cytoplasm]. KLMA_20319_export sp to cytosol, no gene assigned.
- 8 Ubiquitin for Transfer [cytoplasm] + KLMA_20319_M9_misf_G5 [endoplasmic reticulum] => 8 Ubiquitin [cytoplasm] + KLMA 20319 M9 misf G6 [cytoplasm]. KLMA 20319 M9 ERADM sec Sbh1p Sss1p Ssh1p Cdc48p Ubx2p Ufd1p Npl4p complex, no gene assigned.
- KLMA 20319 M9 misf G6 [cytoplasm] => 2 N-acetyl-alpha-D-glucosamine 1-phosphate [cytoplasm] + 7 D-mannose [endoplasmic reticulum] + KLMA 20319 misfolding [cytoplasm]. KLMA 20319 M9 ERAD sec Dsk2p Rad23p Png1p Uba1p complex, no gene assigned.
- 2 H2O [cytoplasm] + 2 GTP [cytoplasm] + KLMA 20319 M8 GNG G4 mature[Golgi] [Golgi] => 2 H+ [cytoplasm] + 2 phosphate [cytoplasm] + 2 GDP [cytoplasm] + KLMA 20319 M8 GNG G4 mature COPI G1 [cytoplasm]. KLMA 20319 M8 GNG G4 mature GLER COPI formation Arf1p Gea1p Gea2p Rer1p Erd2p Cop1p Sec26p Sec27p Sec21p Ret2p Sec28p Ret3p, no gene assigned.
- KLMA 20319 M8 GNG G4 mature COPI G1 [cytoplasm] => KLMA_20319_mature [endoplasmic reticulum]. KLMA 20319 M8 GNG G4 mature GLER COPI uncoating and fission Rer1p Ret2p Cop1p Sec27p Sec21p Bet1p, no gene assigned.
- 11 ATP [cytoplasm] + 11 H2O [cytoplasm] + KLMA 20323 translocate 3 [cytoplasm] => 11 H+ [cytoplasm] + 11 ADP [cytoplasm] + 11 phosphate [cytoplasm] + KLMA_20323 [endoplasmic reticulum]. KLMA_20323_Post_translation_PSTA_sec_BIP_NEFS_complex, no gene assigned.
- 8 Ubiquitin for Transfer [cytoplasm] + KLMA_20323_misf_G5 [endoplasmic reticulum] => 8 Ubiquitin [cytoplasm] + KLMA 20323 misf G6 [cytoplasm]. KLMA_20323_Survaliancecplx formation of misfoled protein_Yos9p_Hrd1p_Hrd3p, no gene assigned.
- H2O [cytoplasm] + GTP [cytoplasm] + KLMA 20323 mature[Golgi] [Golgi] => H+ [cytoplasm] + phosphate [cytoplasm] + GDP [cytoplasm] + KLMA_20323_folding [cell envelope]. KLMA 20323 mature LDSV Arf1p Sec3p Sec5p Sec6p Sec8p Sec10p Sec15p Exo70p Exo84p Sec4p Chc1p Clc1p, no gene assigned.
- KLMA_20323_folding [cell envelope] => r 1503 2 fwd complex [cytoplasm]. r_1503_2_fwd_complex_formation, no gene assigned.
- KLMA_20323_folding [cell envelope] => r 1503 2 rvs complex [cytoplasm]. r_1503_2_rvs_complex_formation, no gene assigned.
- 12 ATP [cytoplasm] + 12 H2O [cytoplasm] + KLMA 20326 translocate 3 [cytoplasm] => 12 H+ [cytoplasm] + 12 ADP [cytoplasm] + 12 phosphate [cytoplasm] + KLMA_20326 [endoplasmic reticulum]. KLMA_20326_Post_translation_PSTA_sec_BIP_NEFS_complex, no gene assigned.
- 8 Ubiquitin for Transfer [cytoplasm] + KLMA_20326_misf_G5 [endoplasmic reticulum] => 8 Ubiquitin [cytoplasm] + KLMA 20326 misf G6 [cytoplasm]. KLMA_20326_Survaliancecplx formation of misfoled protein_Yos9p_Hrd1p_Hrd3p, no gene assigned.
- H2O [cytoplasm] + GTP [cytoplasm] + KLMA 20326 mature[Golgi] [Golgi] => H+ [cytoplasm] + phosphate [cytoplasm] + GDP [cytoplasm] + KLMA_20326_folding [cell envelope]. KLMA 20326 mature LDSV Arf1p Sec3p Sec5p Sec6p Sec8p Sec10p Sec15p Exo70p Exo84p Sec4p Chc1p Clc1p, no gene assigned.
- KLMA_20326_folding [cell envelope] => r 1703 6 complex [cytoplasm]. r_1703_6_complex_formation, no gene assigned.
- KLMA 20351 peptide [cytoplasm] => KLMA 20351 peptide [mitochondrion]. Importing KLMA_20351 into m, no gene assigned.
- KLMA 20351 subunit [mitochondrion] => KLMA 20351 subunit [cytoplasm]. export KLMA_20351 subunit from m, no gene assigned.
- H2O [cytoplasm] + KLMA 20366 translocate 3 [cytoplasm] => KLMA_20366 [endoplasmic reticulum] + KLMA_20366_sp [endoplasmic reticulum]. KLMA_20366 Signal peptidase, no gene assigned.
- KLMA_20366_sp [endoplasmic reticulum] => KLMA 20366 sp [cytoplasm]. KLMA_20366_export sp to cytosol, no gene assigned.
- 8 Ubiquitin for Transfer [cytoplasm] + KLMA_20366_M9_misf_G5 [endoplasmic reticulum] => 8 Ubiquitin [cytoplasm] + KLMA 20366 M9 misf G6 [cytoplasm]. KLMA_20366_M9_Survaliancecplx formation of misfoled protein_Yos9p_Hrd1p_Hrd3p, no gene assigned.
- KLMA 20366 M9 misf G6 [cytoplasm] => 4 N-acetyl-alpha-D-glucosamine 1-phosphate [cytoplasm] + 14 D-mannose [endoplasmic reticulum] + KLMA 20366 misfolding [cytoplasm]. KLMA 20366 M9 ERAD sec Dsk2p Rad23p Png1p Uba1p complex, no gene assigned.
- H2O [cytoplasm] + GTP [cytoplasm] + KLMA 20366 M8 GNG G4 mature[Golgi] [Golgi] => H+ [cytoplasm] + phosphate [cytoplasm] + GDP [cytoplasm] + KLMA_20366_folding [cell envelope]. KLMA 20366 M8 GNG G4 mature LDSV Arf1p Sec3p Sec5p Sec6p Sec8p Sec10p Sec15p Exo70p Exo84p Sec4p Chc1p Clc1p, no gene assigned.
- KLMA_20366_folding [cell envelope] => r 1368 17 complex [cytoplasm]. r_1368_17_complex_formation, no gene assigned.
- KLMA_20366_folding [cell envelope] => r 1451 8 fwd complex [cytoplasm]. r_1451_8_fwd_complex_formation, no gene assigned.
- KLMA_20366_folding [cell envelope] => r 1451 8 rvs complex [cytoplasm]. r_1451_8_rvs_complex_formation, no gene assigned.
- KLMA_20366_folding [cell envelope] => r 1452 12 fwd complex [cytoplasm]. r_1452_12_fwd_complex_formation, no gene assigned.
- KLMA_20366_folding [cell envelope] => r 1452 12 rvs complex [cytoplasm]. r_1452_12_rvs_complex_formation, no gene assigned.
- KLMA_20366_folding [cell envelope] => r 1453 14 fwd complex [cytoplasm]. r_1453_14_fwd_complex_formation, no gene assigned.
- KLMA_20366_folding [cell envelope] => r 1453 14 rvs complex [cytoplasm]. r_1453_14_rvs_complex_formation, no gene assigned.
- KLMA_20366_folding [cell envelope] => r 1454 3 fwd complex [cytoplasm]. r_1454_3_fwd_complex_formation, no gene assigned.
- KLMA_20366_folding [cell envelope] => r 1454 3 rvs complex [cytoplasm]. r_1454_3_rvs_complex_formation, no gene assigned.
- KLMA_20366_folding [cell envelope] => r 1456 3 fwd complex [cytoplasm]. r_1456_3_fwd_complex_formation, no gene assigned.
- KLMA_20366_folding [cell envelope] => r 1456 3 rvs complex [cytoplasm]. r_1456_3_rvs_complex_formation, no gene assigned.
- KLMA_20366_folding [cell envelope] => r 1458 14 fwd complex [cytoplasm]. r_1458_14_fwd_complex_formation, no gene assigned.
- KLMA_20366_folding [cell envelope] => r 1458 14 rvs complex [cytoplasm]. r_1458_14_rvs_complex_formation, no gene assigned.
- KLMA_20366_folding [cell envelope] => r 1459 15 fwd complex [cytoplasm]. r_1459_15_fwd_complex_formation, no gene assigned.
- KLMA_20366_folding [cell envelope] => r 1459 15 rvs complex [cytoplasm]. r_1459_15_rvs_complex_formation, no gene assigned.
- KLMA_20366_folding [cell envelope] => r 1460 16 fwd complex [cytoplasm]. r_1460_16_fwd_complex_formation, no gene assigned.
- KLMA_20366_folding [cell envelope] => r 1460 16 rvs complex [cytoplasm]. r_1460_16_rvs_complex_formation, no gene assigned.
- KLMA_20366_folding [cell envelope] => r 1462 6 fwd complex [cytoplasm]. r_1462_6_fwd_complex_formation, no gene assigned.
- KLMA_20366_folding [cell envelope] => r 1462 6 rvs complex [cytoplasm]. r_1462_6_rvs_complex_formation, no gene assigned.
- KLMA_20366_folding [cell envelope] => r 1463 6 fwd complex [cytoplasm]. r_1463_6_fwd_complex_formation, no gene assigned.
- KLMA_20366_folding [cell envelope] => r 1463 6 rvs complex [cytoplasm]. r_1463_6_rvs_complex_formation, no gene assigned.
- KLMA_20366_folding [cell envelope] => r 1464 16 fwd complex [cytoplasm]. r_1464_16_fwd_complex_formation, no gene assigned.
- KLMA_20366_folding [cell envelope] => r 1464 16 rvs complex [cytoplasm]. r_1464_16_rvs_complex_formation, no gene assigned.
- KLMA_20366_folding [cell envelope] => r 1465 14 fwd complex [cytoplasm]. r_1465_14_fwd_complex_formation, no gene assigned.
- KLMA_20366_folding [cell envelope] => r 1465 14 rvs complex [cytoplasm]. r_1465_14_rvs_complex_formation, no gene assigned.
- KLMA_20366_folding [cell envelope] => r 1468 14 fwd complex [cytoplasm]. r_1468_14_fwd_complex_formation, no gene assigned.
- KLMA_20366_folding [cell envelope] => r 1468 14 rvs complex [cytoplasm]. r_1468_14_rvs_complex_formation, no gene assigned.
- KLMA_20366_folding [cell envelope] => r 1469 14 fwd complex [cytoplasm]. r_1469_14_fwd_complex_formation, no gene assigned.
- KLMA_20366_folding [cell envelope] => r 1469 14 rvs complex [cytoplasm]. r_1469_14_rvs_complex_formation, no gene assigned.
- KLMA_20366_folding [cell envelope] => r 1470 6 fwd complex [cytoplasm]. r_1470_6_fwd_complex_formation, no gene assigned.
- KLMA_20366_folding [cell envelope] => r 1470 6 rvs complex [cytoplasm]. r_1470_6_rvs_complex_formation, no gene assigned.
- KLMA_20366_folding [cell envelope] => r 1471 15 fwd complex [cytoplasm]. r_1471_15_fwd_complex_formation, no gene assigned.
- KLMA_20366_folding [cell envelope] => r 1471 15 rvs complex [cytoplasm]. r_1471_15_rvs_complex_formation, no gene assigned.
- KLMA_20366_folding [cell envelope] => r 1472 15 fwd complex [cytoplasm]. r_1472_15_fwd_complex_formation, no gene assigned.
- KLMA_20366_folding [cell envelope] => r 1472 15 rvs complex [cytoplasm]. r_1472_15_rvs_complex_formation, no gene assigned.
- KLMA_20366_folding [cell envelope] => r 1473 14 fwd complex [cytoplasm]. r_1473_14_fwd_complex_formation, no gene assigned.
- KLMA_20366_folding [cell envelope] => r 1473 14 rvs complex [cytoplasm]. r_1473_14_rvs_complex_formation, no gene assigned.
- KLMA_20366_folding [cell envelope] => r 1474 14 fwd complex [cytoplasm]. r_1474_14_fwd_complex_formation, no gene assigned.
- KLMA_20366_folding [cell envelope] => r 1474 14 rvs complex [cytoplasm]. r_1474_14_rvs_complex_formation, no gene assigned.
- KLMA_20366_folding [cell envelope] => r 1475 14 fwd complex [cytoplasm]. r_1475_14_fwd_complex_formation, no gene assigned.
- KLMA_20366_folding [cell envelope] => r 1475 14 rvs complex [cytoplasm]. r_1475_14_rvs_complex_formation, no gene assigned.
- KLMA_20366_folding [cell envelope] => r 1501 1 fwd complex [cytoplasm]. r_1501_1_fwd_complex_formation, no gene assigned.
- KLMA_20366_folding [cell envelope] => r 1501 1 rvs complex [cytoplasm]. r_1501_1_rvs_complex_formation, no gene assigned.
- KLMA_20366_folding [cell envelope] => r 1502 fwd complex [cytoplasm]. r_1502_fwd_complex_formation, no gene assigned.
- KLMA_20366_folding [cell envelope] => r 1502 rvs complex [cytoplasm]. r_1502_rvs_complex_formation, no gene assigned.
- 8 ATP [cytoplasm] + 8 H2O [cytoplasm] + KLMA 20368 translocate 3 [cytoplasm] => 8 H+ [cytoplasm] + 8 ADP [cytoplasm] + 8 phosphate [cytoplasm] + KLMA_20368 [endoplasmic reticulum]. KLMA_20368_Post_translation_PSTA_sec_BIP_NEFS_complex, no gene assigned.
- 8 Ubiquitin for Transfer [cytoplasm] + KLMA_20368_misf_G5 [endoplasmic reticulum] => 8 Ubiquitin [cytoplasm] + KLMA 20368 misf G6 [cytoplasm]. KLMA_20368_ERADM_sec_Sbh1p_Sss1p_Ssh1p_Cdc48p_Ubx2p_Ufd1p_Npl4p_complex, no gene assigned.
- 2 H2O [cytoplasm] + 2 GTP [cytoplasm] + KLMA 20368 mature[Golgi] [Golgi] => 2 H+ [cytoplasm] + 2 phosphate [cytoplasm] + 2 GDP [cytoplasm] + KLMA 20368 mature COPI G1 [cytoplasm]. KLMA 20368 mature GLER COPI formation Arf1p Gea1p Gea2p Rer1p Erd2p Cop1p Sec26p Sec27p Sec21p Ret2p Sec28p Ret3p, no gene assigned.
- KLMA 20368 mature COPI G1 [cytoplasm] => KLMA_20368_mature [endoplasmic reticulum]. KLMA 20368 mature GLER COPI uncoating and fission Rer1p Ret2p Cop1p Sec27p Sec21p Bet1p, no gene assigned.